Vculicisfloridensis (maureencarey/paradigm): Nucleotide Metabolism
Organism: an organism or community that the file does not name
3 reactions and 3 genes.
The model file names no subsystems; reactions are grouped by the subsystem or pathway that their identifiers have in BiGG, VMH, KEGG or MetaCyc, so a group may be only a fragment of its pathway.

1. Adenylate kinase (Inorganic triphosphate), EC 2.7.4.3
   AMP + Inorganic triphosphate → ADP + Diphosphate  (cytoplasm)
   Genes: VCUG_01245-t26_1-p1

2. 5-Methylcytosine aminohydrolase, EC 3.5.4.1
   5-Methylcytosine + H2O + H+ → Ammonium + Thymine  (cytoplasm)
   Genes: VCUG_00071-t26_1-p1

3. CTP synthase  NH3, EC 6.3.4.2
   ATP + Ammonium + UTP → ADP + CTP + 2 H+ + Phosphate  (cytoplasm)
   Genes: VCUG_01713-t26_1-p1